# Nucleotide excision repair - Sphingomonas sp. MS122
KEGG pathway spms03420
Organism: Sphingomonas sp. MS122 (Prokaryotes > Bacteria > Alphaproteobacteria > Sphingomonas)
Projected from a reference pathway through KEGG orthologs, so not all of it need apply to this organism.
Only part of this genome's gene assignments is listed here.
Class: Genetic Information Processing > Replication and repair

## Genes
ligA (ACO227_12680): DNA ligase (NAD+) [K01972; EC 6.5.1.2]
polA (ACO227_06785): DNA polymerase I [K02335; EC 2.7.7.7]
uvrB (ACO227_12700): excinuclease ABC subunit B [K03702]
